gondoate biosynthesis (anaerobic) in an organism or community that the file does not name
Subsystem of LF82 (PaulineGHG/aucomana), a genome-scale metabolic model of an organism or community that the file does not name. It holds 4 reactions and 7 genes.

1. RXN-16629
   an oleoyl-[acp] + a malonyl-[acp] + H+ → an (11Z)-3-oxo-icos-11-enoyl-[acp] + a soluble [acyl-carrier protein] + CO2  (cytosol)
   Genes: (LF82_0609) or (LF82_0607) or (LF82_0605)

2. RXN-16630
   an (11Z)-3-oxo-icos-11-enoyl-[acp] + NADPH + H+ → a (3R,11Z)-3-hydroxy-icos-11-enoyl-[acp] + NADP+  (cytosol)
   Genes: (LF82_320) or (LF82_0608)

3. RXN-16631
   a (3R,11Z)-3-hydroxy-icos-11-enoyl-[acp] → a (2E,11Z)-icosa-2,11-dienoyl-[acp] + H2O  (cytosol)
   Genes: LF82_0604

4. RXN-16632
   a (2E,11Z)-icosa-2,11-dienoyl-[acp] + NADH + H+ → a gondoyl-[acp] + NAD+  (cytosol)
   Genes: LF82_0610